De Novo Triacylglycerol Biosynthesis TG(16:0/16:1(9Z)/16:1(9Z)) (SMP0065148, PW066158)

Organism: Mus musculus
Category: Metabolic

Description
A triglyceride (TG, triacylglycerol, TAG, or triacylglyceride) is an ester derived from glycerol and three fatty acids. Triglycerides are the main constituents of body fat in humans and other animals, as well as vegetable fat. They are also present in the blood to enable the bidirectional transference of adipose fat and blood glucose from the liver, and are a major component of human skin oils (Wikipedia). De novo biosynthesis of triglycerides is also known as the phosphatidic acid pathway, and it is mainly associated with the liver and adipose tissue. All membrane-localized enzymes are coloured dark green in the image. First, dihydroxyacetone phosphate (or glycerone phosphate) from glycolysis is used by the cytosolic enzyme glycerol-3-phosphate dehydrogenase [NAD(+)] to synthesize sn-glycerol 3-phosphate. Second, the mitochondrial outer membrane enzyme glycerol-3-phosphate acyltransferase esterifies an acyl-group to the sn-1 position of sn-glycerol 3-phosphate to form 1-acyl-sn-glycerol 3-phosphate (lysophosphatidic acid or LPA). The next three steps are localized to the endoplasmic reticulum membrane. The enzyme 1-acyl-sn-glycerol-3-phosphate acyltransferase converts LPA into phosphatidic acid (1,2-diacyl-sn-glycerol 3-phosphate) by esterifying an acyl-group to the sn-2 position of the glycerol backbone. Next, magnesium-dependent phosphatidate phosphatase catalyzes the conversion of phosphatidic acid into diacylglycerol. Last, the enzyme diacylglycerol O-acyltransferase synthesizes triacylglycerol from diacylglycerol and a fatty acyl-CoA.

Reactions and transport
1. NADH + Dihydroxyacetone phosphate + Hydrogen Ion => NAD + Glycerol 3-phosphate; enzyme: Glycerol-3-phosphate dehydrogenase [NAD(+)], cytoplasmic (Gpd1)
2. Palmityl-CoA + Glycerol 3-phosphate => Coenzyme A + LPA(16:0/0:0); enzyme: Glycerol-3-phosphate acyltransferase 1, mitochondrial (Gpam)
3. Transport: LPA(16:0/0:0) [Mitochondrial Outer Membrane] => LPA(16:0/0:0) [Endoplasmic Reticulum Membrane]
4. LPA(16:0/0:0) + Palmitoleyl-CoA => Coenzyme A + PA(16:0/16:1(9Z)); enzyme: 1-acyl-sn-glycerol-3-phosphate acyltransferase beta (Agpat2)
5. Water + PA(16:0/16:1(9Z)) => DG(16:0/16:1(9Z)/0:0) + Phosphate; enzyme: Phosphatidate phosphatase LPIN1 (Lpin1)
6. DG(16:0/16:1(9Z)/0:0) + Palmitoleyl-CoA => Coenzyme A + TG(16:0/16:1(9Z)/16:1(9Z))[iso3]; enzyme: Diacylglycerol O-acyltransferase 1 (Dgat1)

Linked pathways
Glycolysis via Dihydroxyacetone phosphate

Proteins
Diacylglycerol O-acyltransferase 1 (Dgat1, Q9Z2A7); Glycerol-3-phosphate acyltransferase 1, mitochondrial (Gpam, Q61586); Phosphatidate phosphatase LPIN1 (Lpin1, Q91ZP3); 1-acyl-sn-glycerol-3-phosphate acyltransferase beta (Agpat2, Q8K3K7); Glycerol-3-phosphate dehydrogenase [NAD(+)], cytoplasmic (Gpd1, P13707)

Metabolites
Coenzyme A; DG(16:0/16:1(9Z)/0:0); Dihydroxyacetone phosphate; Glycerol 3-phosphate; Hydrogen Ion; LPA(16:0/0:0); NAD; NADH; PA(16:0/16:1(9Z)); Palmitoleyl-CoA; Palmityl-CoA; Phosphate; TG(16:0/16:1(9Z)/16:1(9Z))[iso3]; Water